superpathway of chorismate metabolism in Collinsella aerofaciens
Subsystem of 74426.0 (lanl/friendlyNets), a genome-scale metabolic model of Collinsella aerofaciens. It holds 3 reactions and 1 gene.
The model file names no subsystems; reactions are grouped by the subsystem or pathway that their identifiers have in BiGG, VMH, KEGG or MetaCyc, so a group may be only a fragment of its pathway.

1. GTP 7,8-8,9-dihydrolase (rxn00299_c0), EC 3.5.4.16
   H2O + GTP -> Formate + H+ + 7,8-Dihydroneopterin 3'-triphosphate  (cytosol)
   Genes: WP_117766073.1

2. 1,4-dihydroxy-2-naphthoate octaprenyltransferase (rxn08333_c0), EC 2.5.1.74
   1-4-Dihydroxy-2-naphthoate + Farnesylfarnesylgeraniol -> 2-Demethylmenaquinol 8 + CO2 + PPi  (cytosol)

3. 5-demethylubiquinone-8 methyltransferase (rxn40674_c0), EC 2.1.1.64
   S-Adenosyl-L-methionine + 2-Octaprenyl-3-methyl-5-hydroxy-6-methoxy-1,4-benzoquinone -> S-Adenosyl-homocysteine + H+ + Ubiquinol-8  (cytosol)